One subsystem of bg11-EX_photon_e:127.48-control_30Context_Model (extrevaro/e-merlin), a genome-scale metabolic model of an organism or community that the file does not name: 6 reactions and 7 genes.
The model file names no subsystems; reactions are grouped by the subsystem or pathway that their identifiers have in BiGG, VMH, KEGG or MetaCyc, so a group may be only a fragment of its pathway.

1. Adenylyl-sulfate kinase, EC 2.7.1.25
   ATP C10H12N5O13P3 + Adenosine 5'-phosphosulfate => ADP C10H12N5O10P2 + H+ + 3'-Phosphoadenylyl sulfate  (cytosol)
   Genes: SGL_RS03840

2. Phosphoadenylyl-sulfate reductase (thioredoxin), EC 1.8.4.8
   3'-Phosphoadenylyl sulfate + Reduced thioredoxin => 2 H+ + Adenosine 3',5'-bisphosphate + Sulfite + Oxidized thioredoxin  (cytosol)
   Genes: SGL_RS03060

3. 3',5'-bisphosphate nucleotidase, EC 3.1.3.7, 3.1.3.97
   H2O + Adenosine 3',5'-bisphosphate => Phosphate + AMP C10H12N5O7P  (cytosol)
   Genes: SGL_RS16880

4. Serine O-acetyltransferase, EC 2.3.1.30
   Acetyl-CoA + L-Serine => CoA + O-Acetyl-L-serine  (cytosol)
   Genes: SGL_RS10115

5. Cysteine synthase, EC 2.5.1.47, 2.5.1.65
   O-Acetyl-L-serine + Hydrogen sulfide => H+ + Acetate + L-Cysteine  (cytosol)
   Genes: SGL_RS02310 or SGL_RS06370

6. Cysteine transaminase, EC 2.6.1.1, 2.6.1.3
   2-Oxoglutarate + L-Cysteine <=> L-Glutamate + Mercaptopyruvate  (cytosol)
   Genes: SGL_RS13785

Subsystem: Cysteine Metabolism